One subsystem of Path2Models BMID000000142133, a genome-scale metabolic model of Caldisphaera lagunensis (strain DSM 15908 / JCM 11604 / IC-154): 1 reaction and 1 gene.
The model assigns no subsystems; reactions are grouped by the KEGG pathway of their KEGG reaction, so a group may be only a fragment of its pathway. Arrows are two-way because the pipeline did not curate directions.

1. (1S,2R)-1-C-(indol-3-yl)glycerol 3-phosphate D-glyceraldehyde-3-phosphate-lyase, EC 4.1.2.8, 4.2.1.20
   indole + D-glyceraldehyde 3-phosphate <=> (1S,2R)-1-C-(indol-3-yl)glycerol 3-phosphate(2-)  (intracellular)
   Genes: trpA [Calag_0104]
   KEGG R02340

Subsystem: Benzoxazinoid biosynthesis